Taurine and hypotaurine metabolism in Enterobacter cloacae EcWSU1
Subsystem of Path2Models BMID000000141065, a genome-scale metabolic model of Enterobacter cloacae EcWSU1. It holds 6 reactions and 13 genes.
The model assigns no subsystems; reactions are grouped by the KEGG pathway of their KEGG reaction, so a group may be only a fragment of its pathway. Arrows are two-way because the pipeline did not curate directions.

1. Taurine, 2-oxoglutarate:O2 oxidoreductase (sulfite-forming) (MNXR4987_i), EC 1.14.11.17
   CO(2) + ammonioacetaldehyde + succinate(2-) + HSO(3)(-) <=> 2-oxoglutarate + taurine + dioxygen  (intracellular)
   Genes: EcWSU1_00885 or MetaCyc_GHCE_915_MONOMER

2. L-glutamate:NAD+ oxidoreductase (deaminating) (MNXR32818_i), EC 1.4.1.2, 1.4.1.3, 1.4.1.4
   H2O + NAD(+) + L-glutamate <=> H(+) + NADH(2-) + NH4(+) + 2-oxoglutarate  (intracellular)
   Genes: EcWSU1_01768 or EcWSU1_04026 or EcWSU1_04027

3. L-Alanine:NAD+ oxidoreductase (deaminating) (MNXR621_i), EC 1.4.1.1
   H2O + L-alanine zwitterion + NAD(+) <=> H(+) + NADH(2-) + NH4(+) + pyruvate  (intracellular)
   Genes: EcWSU1_03163

4. (5-L-glutamyl)-peptide:taurine 5-glutamyltransferase (MNXR59275_i), EC 2.3.2.2
   taurine + (5-L-Glutamyl)-peptide <=> a peptide + 5-Glutamyl-taurine  (intracellular)
   Genes: EcWSU1_00833 or EcWSU1_01577 or EcWSU1_04223

5. acetyl-CoA:phosphate acetyltransferase (MNXR4502_i), EC 2.3.1.8
   CoA + acetyl phosphate(2-) <=> acetyl-CoA(4-) + phosphate  (intracellular)
   Genes: EcWSU1_03171 or MetaCyc_GHCE_3230_MONOMER

6. ATP:acetate phosphotransferase (MNXR390_i), EC 2.7.2.1, 2.7.2.15
   acetyl phosphate(2-) + ADP <=> acetate + ATP  (intracellular)
   Genes: EcWSU1_03170 or MetaCyc_GHCE_3229_MONOMER